Plant polysaccharide degradation in Escherichia coli 5412
Subsystem of AGORA2 Escherichia coli 5412, a genome-scale metabolic model of Escherichia coli 5412, version 2.01. It holds 6 reactions and 5 genes.

1. UDP-apiose:apigenin 7-O-beta-D-glucoside 2-O-beta-D-apiofuranosyltransferase (ABGAFT)
   Apigenin 7-O-beta-D-glucoside + UDP-apiose <=> Apigenin 7-O-[beta-D-apiosyl-(1->2)-beta-D-glucoside] + H+ + UDP  (cytosol)
   Genes: EC5412_RS22705

2. ATP:L-arabinose 1-phosphotransferase (ARABPT)
   L-arabinose + ATP <=> ADP + beta-L-Arabinose 1-phosphate  (cytosol)
   Genes: EC5412_RS02820 or WP_000144081.1

3. a-galactosidase (melibiose) (GALS3), EC 3.2.1.22
   H2O + Melibiose => D-Galactose + D-glucose  (cytosol)
   Genes: EC5412_RS01580

4. a-galactosidase (stachyose) (STYSGH), EC 3.2.1.22
   H2O + Stachyose <=> D-Galactose + Raffinose  (cytosol)
   Genes: EC5412_RS01580

5. Raffinose galactohydrolase (RAFGH), EC 3.2.1.22
   H2O + Raffinose => D-Galactose + Sucrose  (cytosol)
   Genes: EC5412_RS01580

6. Vicianin hydrolase (VCNH)
   Benzaldehyde cyanohydrin + Vicianose <=> H2O + (R)-Vicianin  (cytosol)
   Genes: EC5412_RS03850

Genes: EC5412_RS22705, EC5412_RS02820, WP_000144081.1, EC5412_RS01580, EC5412_RS03850